Pathway: Biosynthesis of cofactors - Bacteroides uniformis
KEGG pathway bun01240
Organism: Bacteroides uniformis (Prokaryotes > Bacteria > Bacteroidota > Bacteroides)
Genes are placed on KEGG's reference pathway by orthology. The organism may not use every step.
Class: Pathway map

## Cobalamin biosynthesis, cobyrinate a,c-diamide => cobalamin (module M00122, complete in this genome)
1. Cob(II)yrinate a,c diamide => Adenosyl cobyrinate a,c diamide. 2 ATP + 2 Cob(II)yrinate a,c diamide + [Reduced NADPH---hemoprotein reductase] <=> 2 Triphosphate + 2 Adenosyl cobyrinate a,c diamide + [Oxidized NADPH---hemoprotein reductase] (R12184, EC 2.5.1.17). Catalysed by cob(I)alamin adenosyltransferase: Bun01g_10620, Bun01g_25730.
2. Adenosyl cobyrinate a,c diamide => Adenosyl cobyrinate hexaamide. Adenosyl cobyrinate a,c diamide + 4 L-Glutamine + 4 ATP + 4 H2O <=> Adenosyl cobyrinate hexaamide + 4 L-Glutamate + 4 Orthophosphate + 4 ADP (R05225, EC 6.3.5.10). Catalysed by adenosylcobyric acid synthase: cobQ (Bun01g_25780).
3. Adenosyl cobyrinate hexaamide => Adenosyl cobinamide. ATP + Adenosyl cobyrinate hexaamide + (R)-1-Aminopropan-2-ol <=> ADP + Orthophosphate + Adenosyl cobinamide (R07302, EC 6.3.1.10). Catalysed by adenosylcobinamide-phosphate synthase: cobD (Bun01g_25800).
4. Adenosyl cobinamide => Adenosyl cobinamide phosphate. Adenosyl cobinamide + ATP <=> Adenosyl cobinamide phosphate + ADP (R05221, EC 2.7.1.156). Catalysed by adenosylcobinamide kinase / adenosylcobinamide-phosphate guanylyltransferase: Bun01g_25860. Alternatively: Adenosyl cobinamide + GTP <=> Adenosyl cobinamide phosphate + GDP (R06558, EC 2.7.1.156). Catalysed by adenosylcobinamide kinase / adenosylcobinamide-phosphate guanylyltransferase: Bun01g_25860.
  Alternative to steps 3-4: Adenosyl cobyrinate hexaamide => Adenosyl cobinamide phosphate. Adenosyl cobyrinate hexaamide + D-1-Aminopropan-2-ol O-phosphate + ATP <=> Adenosyl cobinamide phosphate + ADP + Orthophosphate (R06529, EC 6.3.1.10). Catalysed by adenosylcobinamide-phosphate synthase: cobD.
5. Adenosyl cobinamide phosphate => Adenosine-GDP-cobinamide. Adenosyl cobinamide phosphate + GTP <=> Adenosine-GDP-cobinamide + Diphosphate (R05222, EC 2.7.7.62). Catalysed by adenosylcobinamide kinase / adenosylcobinamide-phosphate guanylyltransferase: Bun01g_25860.
6. New starting compound: Dimethylbenzimidazole => N1-(5-Phospho-alpha-D-ribosyl)-5,6-dimethylbenzimidazole. Nicotinate D-ribonucleotide + Dimethylbenzimidazole <=> Nicotinate + N1-(5-Phospho-alpha-D-ribosyl)-5,6-dimethylbenzimidazole + H+ (R04148, EC 2.4.2.21). Catalysed by nicotinate-nucleotide--dimethylbenzimidazole phosphoribosyltransferase: cobT (Bun01g_25850).
7. N1-(5-Phospho-alpha-D-ribosyl)-5,6-dimethylbenzimidazole => alpha-Ribazole. N1-(5-Phospho-alpha-D-ribosyl)-5,6-dimethylbenzimidazole + H2O <=> alpha-Ribazole + Orthophosphate (R04594, EC 3.1.3.73). Catalysed by alpha-ribazole phosphatase: Bun01g_25830.
8. Adenosine-GDP-cobinamide + alpha-Ribazole => Cobamide coenzyme. Cobamide coenzyme + GMP <=> Adenosine-GDP-cobinamide + alpha-Ribazole (R05223, EC 2.7.8.26). Catalysed by adenosylcobinamide-GDP ribazoletransferase: cobS (Bun01g_25840).

## Tetrahydrofolate biosynthesis, GTP => THF (module M00126, complete in this genome)
1. GTP => Formamidopyrimidine nucleoside triphosphate. GTP + H2O <=> Formamidopyrimidine nucleoside triphosphate (R00428, EC 3.5.4.16). Catalysed by GTP cyclohydrolase IA: folE (Bun01g_00870).
2. Formamidopyrimidine nucleoside triphosphate => 2,5-Diaminopyrimidine nucleoside triphosphate. Formamidopyrimidine nucleoside triphosphate + H2O <=> 2,5-Diaminopyrimidine nucleoside triphosphate + Formate (R05046, EC 3.5.4.16). Catalysed by GTP cyclohydrolase IA: folE.
3. 2,5-Diaminopyrimidine nucleoside triphosphate <=> 2,5-Diamino-6-(5'-triphosphoryl-3',4'-trihydroxy-2'-oxopentyl)-amino-4-oxopyrimidine (R05048, EC 3.5.4.16). Catalysed by GTP cyclohydrolase IA: folE.
4. 2,5-Diamino-6-(5'-triphosphoryl-3',4'-trihydroxy-2'-oxopentyl)-amino-4-oxopyrimidine => 7,8-Dihydroneopterin 3'-triphosphate. 7,8-Dihydroneopterin 3'-triphosphate + H2O <=> 2,5-Diamino-6-(5'-triphosphoryl-3',4'-trihydroxy-2'-oxopentyl)-amino-4-oxopyrimidine (R04639, EC 3.5.4.16). Catalysed by GTP cyclohydrolase IA: folE.
5. 7,8-Dihydroneopterin 3'-triphosphate => Dihydroneopterin phosphate. Reaction R04638. No gene is listed for this step.
6. Dihydroneopterin phosphate => 7,8-Dihydroneopterin. Reaction R04621. No gene is listed for this step.
  Alternative to steps 5-6: 7,8-Dihydroneopterin 3'-triphosphate => 7,8-Dihydroneopterin. 7,8-Dihydroneopterin 3'-triphosphate + 3 H2O <=> 7,8-Dihydroneopterin + 3 Orthophosphate (R04620, EC 3.1.3.1). Catalysed by alkaline phosphatase: Bun01g_00700, Bun01g_03380.
7. 7,8-Dihydroneopterin => 6-(Hydroxymethyl)-7,8-dihydropterin. 7,8-Dihydroneopterin <=> Glycolaldehyde + 6-(Hydroxymethyl)-7,8-dihydropterin (R03504, EC 4.1.2.25). Catalysed by 7,8-dihydroneopterin aldolase/epimerase/oxygenase: Bun01g_00050.
8. 6-(Hydroxymethyl)-7,8-dihydropterin => 6-Hydroxymethyl-7,8-dihydropterin diphosphate. ATP + 6-(Hydroxymethyl)-7,8-dihydropterin <=> AMP + 6-Hydroxymethyl-7,8-dihydropterin diphosphate (R03503, EC 2.7.6.3). Catalysed by 2-amino-4-hydroxy-6-hydroxymethyldihydropteridine diphosphokinase: Bun01g_07610, Bun01g_27060.
9. From the product of step 7: 6-(Hydroxymethyl)-7,8-dihydropterin => Dihydropteroate. 6-(Hydroxymethyl)-7,8-dihydropterin + 4-Aminobenzoate <=> Dihydropteroate + H2O (R03066, EC 2.5.1.15). Catalysed by dihydropteroate synthase: Bun01g_03480.
10. From the product of step 8: 6-Hydroxymethyl-7,8-dihydropterin diphosphate => Dihydropteroate. 6-Hydroxymethyl-7,8-dihydropterin diphosphate + 4-Aminobenzoate <=> Diphosphate + Dihydropteroate (R03067, EC 2.5.1.15). Catalysed by dihydropteroate synthase: Bun01g_03480.
11. Dihydropteroate => Dihydrofolate. ATP + Dihydropteroate + L-Glutamate <=> ADP + Orthophosphate + Dihydrofolate (R02237, EC 6.3.2.12, 6.3.2.17). Catalysed by dihydrofolate synthase / folylpolyglutamate synthase: folC (Bun01g_31260).
12. Dihydrofolate <=> Tetrahydrofolate. Tetrahydrofolate + NAD+ <=> Dihydrofolate + NADH + H+ (R00936, EC 1.5.1.3). Catalysed by dihydrofolate reductase: Bun01g_37520. Alternatively: Tetrahydrofolate + NADP+ <=> Dihydrofolate + NADPH + H+ (R00939, EC 1.5.1.3). Catalysed by dihydrofolate reductase: Bun01g_37520.

## De novo pyrimidine biosynthesis, glutamine (+ PRPP) => UMP (module M00051, complete in this genome)
1. L-Glutamine => Carbamoyl phosphate. 2 ATP + L-Glutamine + HCO3- + H2O <=> 2 ADP + Orthophosphate + L-Glutamate + Carbamoyl phosphate (R00575, EC 6.3.5.5). Catalysed by carbamoyl-phosphate synthase large subunit: Bun01g_01670, Bun01g_28840; carbamoyl-phosphate synthase small subunit: carA (Bun01g_28850).
2. Carbamoyl phosphate => N-Carbamoyl-L-aspartate. Carbamoyl phosphate + L-Aspartate <=> Orthophosphate + N-Carbamoyl-L-aspartate (R01397, EC 2.1.3.2). Catalysed by aspartate carbamoyltransferase catalytic subunit: pyrB (Bun01g_27040); aspartate carbamoyltransferase regulatory subunit: pyrI (Bun01g_27030).
3. N-Carbamoyl-L-aspartate => (S)-Dihydroorotate. (S)-Dihydroorotate + H2O <=> N-Carbamoyl-L-aspartate (R01993, EC 3.5.2.3). Catalysed by dihydroorotase: Bun01g_21320.
4. (S)-Dihydroorotate => Orotate. (S)-Dihydroorotate + Fumarate <=> Orotate + Succinate (R01867, EC 1.3.98.1). Catalysed by dihydroorotate dehydrogenase (fumarate): Bun01g_31230. Alternatively: (S)-Dihydroorotate + NAD+ <=> Orotate + H+ + NADH (R01869, EC 1.3.1.14). Catalysed by dihydroorotate dehydrogenase electron transfer subunit: pyrK (Bun01g_28150); dihydroorotate dehydrogenase (NAD+) catalytic subunit: pyrD (Bun01g_28160).
5. Orotate + 5-Phospho-alpha-D-ribose 1-diphosphate => Orotidine 5'-phosphate. Orotidine 5'-phosphate + Diphosphate <=> Orotate + 5-Phospho-alpha-D-ribose 1-diphosphate (R01870, EC 2.4.2.10). Catalysed by orotate phosphoribosyltransferase: pyrE (Bun01g_03100).
6. Orotidine 5'-phosphate => UMP. Orotidine 5'-phosphate <=> UMP + CO2 (R00965, EC 4.1.1.23). Catalysed by orotidine-5'-phosphate decarboxylase: pyrF (Bun01g_16650).

## NAD biosynthesis, aspartate => quinolinate => NAD (module M00115, complete in this genome)
1. L-Aspartate => Iminoaspartate. L-Aspartate + Oxygen <=> Iminoaspartate + Hydrogen peroxide (R00481, EC 1.4.3.16). Catalysed by L-aspartate oxidase: Bun01g_07890.
2. Iminoaspartate => Quinolinate. Quinolinate + 2 H2O + Orthophosphate <=> Iminoaspartate + Glycerone phosphate (R04292, EC 2.5.1.72). Catalysed by quinolinate synthase: nadA (Bun01g_08040).
3. Quinolinate => Nicotinate D-ribonucleotide. Nicotinate D-ribonucleotide + Diphosphate + CO2 <=> Quinolinate + 5-Phospho-alpha-D-ribose 1-diphosphate (R03348, EC 2.4.2.19). Catalysed by nicotinate-nucleotide pyrophosphorylase (carboxylating): Bun01g_30580.
4. Nicotinate D-ribonucleotide => Deamino-NAD+. ATP + Nicotinate D-ribonucleotide <=> Diphosphate + Deamino-NAD+ (R03005, EC 2.7.7.18). Catalysed by nicotinate-nucleotide adenylyltransferase: nadD (Bun01g_36960).
5. Deamino-NAD+ => NAD+. ATP + Deamino-NAD+ + L-Glutamine + H2O <=> AMP + Diphosphate + NAD+ + L-Glutamate (R00257, EC 6.3.5.1). Catalysed by NAD+ synthase (glutamine-hydrolysing): Bun01g_21630.

## Pantothenate biosynthesis, valine/L-aspartate => pantothenate (module M00119, complete in this genome)
1. L-Valine <=> 3-Methyl-2-oxobutanoic acid. L-Valine + 2-Oxoglutarate <=> 3-Methyl-2-oxobutanoic acid + L-Glutamate (R01214, EC 2.6.1.42). Catalysed by branched-chain amino acid aminotransferase: Bun01g_01310.
2. 3-Methyl-2-oxobutanoic acid => 2-Dehydropantoate. 5,10-Methylenetetrahydrofolate + 3-Methyl-2-oxobutanoic acid + H2O <=> Tetrahydrofolate + 2-Dehydropantoate (R01226, EC 2.1.2.11). Catalysed by 3-methyl-2-oxobutanoate hydroxymethyltransferase: panB (Bun01g_28530).
3. 2-Dehydropantoate => (R)-Pantoate. (R)-Pantoate + NADP+ <=> 2-Dehydropantoate + NADPH + H+ (R02472, EC 1.1.1.169). Catalysed by 2-dehydropantoate 2-reductase: Bun01g_08640.
4. New starting compound: L-Aspartate => beta-Alanine. L-Aspartate <=> beta-Alanine + CO2 (R00489, EC 4.1.1.11). Catalysed by aspartate 1-decarboxylase: panD (Bun01g_17350).
5. (R)-Pantoate + beta-Alanine => Pantothenate. ATP + (R)-Pantoate + beta-Alanine <=> AMP + Diphosphate + Pantothenate (R02473, EC 6.3.2.1). Catalysed by pantoate--beta-alanine ligase: panC (Bun01g_17340).

## Coenzyme A biosynthesis, pantothenate => CoA (module M00120, complete in this genome)
1. Pantothenate => D-4'-Phosphopantothenate. ATP + Pantothenate <=> ADP + D-4'-Phosphopantothenate (R03018, EC 2.7.1.33). Catalysed by type III pantothenate kinase: coaX (Bun01g_36210); type II pantothenate kinase: Bun01g_36470.
2. D-4'-Phosphopantothenate => (R)-4'-Phosphopantothenoyl-L-cysteine. CTP + D-4'-Phosphopantothenate + L-Cysteine <=> CMP + Diphosphate + (R)-4'-Phosphopantothenoyl-L-cysteine (R04231, EC 6.3.2.5). Catalysed by phosphopantothenoylcysteine decarboxylase / phosphopantothenate---cysteine ligase: Bun01g_31310.
3. (R)-4'-Phosphopantothenoyl-L-cysteine => Pantetheine 4'-phosphate. (R)-4'-Phosphopantothenoyl-L-cysteine <=> Pantetheine 4'-phosphate + CO2 (R03269, EC 4.1.1.36). Catalysed by phosphopantothenoylcysteine decarboxylase / phosphopantothenate---cysteine ligase: Bun01g_31310.
4. Pantetheine 4'-phosphate => Dephospho-CoA. ATP + Pantetheine 4'-phosphate <=> Diphosphate + Dephospho-CoA (R03035, EC 2.7.7.3). Catalysed by pantetheine-phosphate adenylyltransferase: coaD (Bun01g_06380).
5. Dephospho-CoA => CoA. ATP + Dephospho-CoA <=> ADP + CoA (R00130, EC 2.7.1.24). Catalysed by dephospho-CoA kinase: coaE (Bun01g_33740).

## Biotin biosynthesis, pimeloyl-ACP/CoA => biotin (module M00123, complete in this genome)
1. Pimeloyl-[acyl-carrier protein] => 8-Amino-7-oxononanoate. Pimeloyl-[acyl-carrier protein] + L-Alanine <=> 8-Amino-7-oxononanoate + Acyl-carrier protein + CO2 (R10124, EC 2.3.1.47). Catalysed by 8-amino-7-oxononanoate synthase: Bun01g_27910, Bun01g_30100.
2. New starting compound: Pimeloyl-CoA => 8-Amino-7-oxononanoate. Pimeloyl-CoA + L-Alanine <=> 8-Amino-7-oxononanoate + CoA + CO2 (R03210, EC 2.3.1.47). Catalysed by 8-amino-7-oxononanoate synthase: Bun01g_27910, Bun01g_30100.
3. 8-Amino-7-oxononanoate => 7,8-Diaminononanoate. S-Adenosyl-L-methionine + 8-Amino-7-oxononanoate <=> S-Adenosyl-4-methylthio-2-oxobutanoate + 7,8-Diaminononanoate (R03231, EC 2.6.1.62). Catalysed by adenosylmethionine---8-amino-7-oxononanoate aminotransferase: bioB (Bun01g_30090).
4. 7,8-Diaminononanoate => Dethiobiotin. ATP + 7,8-Diaminononanoate + CO2 <=> ADP + Orthophosphate + Dethiobiotin (R03182, EC 6.3.3.3). Catalysed by dethiobiotin synthetase: bioD (Bun01g_30130).
5. Dethiobiotin => Biotin. Dethiobiotin + Sulfur donor + 2 S-Adenosyl-L-methionine + 2 e- + 2 H+ <=> Biotin + 2 L-Methionine + 2 5'-Deoxyadenosine (R01078, EC 2.8.1.6). Catalysed by biotin synthase: Bun01g_25250.

## C1-unit interconversion, prokaryotes (module M00140, complete in this genome)
1. Tetrahydrofolate => 5,10-Methylenetetrahydrofolate. 5,10-Methylenetetrahydrofolate + Glycine + H2O <=> Tetrahydrofolate + L-Serine (R00945, EC 2.1.2.1). Catalysed by glycine hydroxymethyltransferase: glyA (Bun01g_27000).
2. 5,10-Methylenetetrahydrofolate <=> 5,10-Methenyltetrahydrofolate. 5,10-Methylenetetrahydrofolate + NADP+ <=> 5,10-Methenyltetrahydrofolate + NADPH (R01220, EC 1.5.1.5). Catalysed by methylenetetrahydrofolate dehydrogenase (NADP+) / methenyltetrahydrofolate cyclohydrolase: folD (Bun01g_31960).
3. 5,10-Methenyltetrahydrofolate <=> 10-Formyltetrahydrofolate. 5,10-Methenyltetrahydrofolate + H2O <=> 10-Formyltetrahydrofolate + H+ (R01655, EC 3.5.4.9). Catalysed by methylenetetrahydrofolate dehydrogenase (NADP+) / methenyltetrahydrofolate cyclohydrolase: folD; methenyltetrahydrofolate cyclohydrolase: Bun01g_11780.
4. 10-Formyltetrahydrofolate => Tetrahydrofolate. Tetrahydrofolate + Formate + ATP <=> ADP + Orthophosphate + 10-Formyltetrahydrofolate (R00943, EC 6.3.4.3). Catalysed by formate--tetrahydrofolate ligase: fhs (Bun01g_26990).

## Lipoic acid biosynthesis, plants and bacteria, octanoyl-ACP => dihydrolipoyl-E2/H (module M00881, complete in this genome)
1. Octanoyl-[acp] => [Lipoyl-carrier protein E2]-N6-octanoyl-L-lysine. Octanoyl-[acp] + Lipoyl-carrier protein E2 <=> [Lipoyl-carrier protein E2]-N6-octanoyl-L-lysine + Acyl-carrier protein (R12427, EC 2.3.1.181). Catalysed by lipoyl(octanoyl) transferase: lipB (Bun01g_23950).
2. [Lipoyl-carrier protein E2]-N6-octanoyl-L-lysine => Enzyme N6-(dihydrolipoyl)lysine. [Lipoyl-carrier protein E2]-N6-octanoyl-L-lysine + [Fe-S] cluster scaffold protein carrying a [4Fe-4S]2+ cluster + 2 S-Adenosyl-L-methionine + 2 Reduced [2Fe-2S] ferredoxin + 8 H+ <=> Enzyme N6-(dihydrolipoyl)lysine + [Fe-S] cluster scaffold protein + 2 Hydrogen sulfide + 4 Fe2+ + 2 L-Methionine + 2 5'-Deoxyadenosine + 2 Oxidized [2Fe-2S] ferredoxin (R12423, EC 2.8.1.8). Catalysed by lipoyl synthase: lipA (Bun01g_15950).
3. From the substrate of step 1: Octanoyl-[acp] => [Glycine cleavage system H]-N6-octanoyl-L-lysine. Octanoyl-[acp] + Glycine cleavage system H <=> [Glycine cleavage system H]-N6-octanoyl-L-lysine + Acyl-carrier protein (R12428, EC 2.3.1.181). Catalysed by lipoyl(octanoyl) transferase: lipB.
4. [Glycine cleavage system H]-N6-octanoyl-L-lysine => Dihydrolipoylprotein. [Glycine cleavage system H]-N6-octanoyl-L-lysine + [Fe-S] cluster scaffold protein carrying a [4Fe-4S]2+ cluster + 2 S-Adenosyl-L-methionine + 2 Reduced [2Fe-2S] ferredoxin + 8 H+ <=> Dihydrolipoylprotein + [Fe-S] cluster scaffold protein + 2 Hydrogen sulfide + 4 Fe2+ + 2 L-Methionine + 2 5'-Deoxyadenosine + 2 Oxidized [2Fe-2S] ferredoxin (R12424, EC 2.8.1.8). Catalysed by lipoyl synthase: lipA.

## Riboflavin biosynthesis, plants and bacteria, GTP => riboflavin/FMN/FAD (module M00125, partly present)
1. GTP => 2,5-Diamino-6-(5-phospho-D-ribosylamino)pyrimidin-4(3H)-one. GTP + 4 H2O <=> Formate + 2,5-Diamino-6-(5-phospho-D-ribosylamino)pyrimidin-4(3H)-one + 2 Orthophosphate (R00425, EC 3.5.4.25). Catalysed by 3,4-dihydroxy 2-butanone 4-phosphate synthase / GTP cyclohydrolase II: ribBA (Bun01g_02050).
2. 2,5-Diamino-6-(5-phospho-D-ribosylamino)pyrimidin-4(3H)-one => 5-Amino-6-(5'-phosphoribosylamino)uracil. 2,5-Diamino-6-(5-phospho-D-ribosylamino)pyrimidin-4(3H)-one + H2O <=> 5-Amino-6-(5'-phosphoribosylamino)uracil + Ammonia (R03459, EC 3.5.4.26). Catalysed by diaminohydroxyphosphoribosylaminopyrimidine deaminase / 5-amino-6-(5-phosphoribosylamino)uracil reductase: Bun01g_03130.
3. 5-Amino-6-(5'-phosphoribosylamino)uracil => 5-Amino-6-(5'-phospho-D-ribitylamino)uracil. 5-Amino-6-(5'-phospho-D-ribitylamino)uracil + NADP+ <=> 5-Amino-6-(5'-phosphoribosylamino)uracil + NADPH + H+ (R03458, EC 1.1.1.193). Catalysed by diaminohydroxyphosphoribosylaminopyrimidine deaminase / 5-amino-6-(5-phosphoribosylamino)uracil reductase: Bun01g_03130.
4. 5-Amino-6-(5'-phospho-D-ribitylamino)uracil => 5-Amino-6-(1-D-ribitylamino)uracil. Reaction R07280. No gene is listed for this step.
5. New starting compound: D-Ribulose 5-phosphate => L-3,4-Dihydroxybutan-2-one 4-phosphate. D-Ribulose 5-phosphate <=> L-3,4-Dihydroxybutan-2-one 4-phosphate + Formate (R07281, EC 4.1.99.12). Catalysed by 3,4-dihydroxy 2-butanone 4-phosphate synthase / GTP cyclohydrolase II: ribBA.
6. 5-Amino-6-(1-D-ribitylamino)uracil + L-3,4-Dihydroxybutan-2-one 4-phosphate => 6,7-Dimethyl-8-(D-ribityl)lumazine. 5-Amino-6-(1-D-ribitylamino)uracil + L-3,4-Dihydroxybutan-2-one 4-phosphate <=> 6,7-Dimethyl-8-(D-ribityl)lumazine + 2 H2O + Orthophosphate (R04457, EC 2.5.1.78). Catalysed by 6,7-dimethyl-8-ribityllumazine synthase: ribH (Bun01g_17120).
7. 6,7-Dimethyl-8-(D-ribityl)lumazine => Riboflavin. 2 6,7-Dimethyl-8-(D-ribityl)lumazine <=> Riboflavin + 5-Amino-6-(1-D-ribitylamino)uracil (R00066, EC 2.5.1.9). Catalysed by riboflavin synthase: Bun01g_30940.
8. Riboflavin => FMN. ATP + Riboflavin <=> ADP + FMN (R00549, EC 2.7.1.26). Catalysed by riboflavin kinase / FMN adenylyltransferase: Bun01g_04840.
9. FMN => FAD. ATP + FMN <=> Diphosphate + FAD (R00161, EC 2.7.7.2). Catalysed by riboflavin kinase / FMN adenylyltransferase: Bun01g_04840.

## Pimeloyl-ACP biosynthesis, BioC-BioH pathway, malonyl-ACP => pimeloyl-ACP (module M00572, partly present)
1. Malonyl-[acyl-carrier protein] => Malonyl-[acp] methyl ester. S-Adenosyl-L-methionine + Malonyl-[acyl-carrier protein] <=> S-Adenosyl-L-homocysteine + Malonyl-[acp] methyl ester (R09543, EC 2.1.1.197). Catalysed by malonyl-CoA O-methyltransferase: Bun01g_30120.
2. Malonyl-[acp] methyl ester => 3-Ketoglutaryl-[acp] methyl ester. Malonyl-[acp] methyl ester + Malonyl-[acyl-carrier protein] <=> 3-Ketoglutaryl-[acp] methyl ester + CO2 + Acyl-carrier protein (R10115, EC 2.3.1.179). Catalysed by 3-oxoacyl-[acyl-carrier-protein] synthase II: Bun01g_09700.
3. 3-Ketoglutaryl-[acp] methyl ester => 3-Hydroxyglutaryl-[acp] methyl ester. 3-Ketoglutaryl-[acp] methyl ester + NADPH + H+ <=> 3-Hydroxyglutaryl-[acp] methyl ester + NADP+ (R10116, EC 1.1.1.100). Catalysed by 3-oxoacyl-[acyl-carrier protein] reductase: Bun01g_12090, Bun01g_24240.
4. 3-Hydroxyglutaryl-[acp] methyl ester => Enoylglutaryl-[acp] methyl ester. Reaction R10117. No gene is listed for this step.
5. Enoylglutaryl-[acp] methyl ester => Glutaryl-[acp] methyl ester. Enoylglutaryl-[acp] methyl ester + NADPH + H+ <=> Glutaryl-[acp] methyl ester + NADP+ (R10118, EC 1.3.1.10). Catalysed by enoyl-[acyl-carrier protein] reductase I: Bun01g_15920.
6. Glutaryl-[acp] methyl ester => 3-Ketopimeloyl-[acp] methyl ester. Glutaryl-[acp] methyl ester + Malonyl-[acyl-carrier protein] <=> 3-Ketopimeloyl-[acp] methyl ester + CO2 + Acyl-carrier protein (R10119, EC 2.3.1.179). Catalysed by 3-oxoacyl-[acyl-carrier-protein] synthase II: Bun01g_09700.
7. 3-Ketopimeloyl-[acp] methyl ester => 3-Hydroxypimeloyl-[acp] methyl ester. 3-Ketopimeloyl-[acp] methyl ester + NADPH + H+ <=> 3-Hydroxypimeloyl-[acp] methyl ester + NADP+ (R10120, EC 1.1.1.100). Catalysed by 3-oxoacyl-[acyl-carrier protein] reductase: Bun01g_12090, Bun01g_24240.
8. 3-Hydroxypimeloyl-[acp] methyl ester => Enoylpimeloyl-[acp] methyl ester. Reaction R10121. No gene is listed for this step.
9. Enoylpimeloyl-[acp] methyl ester => Pimeloyl-[acyl-carrier protein] methyl ester. Enoylpimeloyl-[acp] methyl ester + NADPH + H+ <=> Pimeloyl-[acyl-carrier protein] methyl ester + NADP+ (R10122, EC 1.3.1.10). Catalysed by enoyl-[acyl-carrier protein] reductase I: Bun01g_15920.
10. Pimeloyl-[acyl-carrier protein] methyl ester => Pimeloyl-[acyl-carrier protein]. Pimeloyl-[acyl-carrier protein] methyl ester + H2O <=> Pimeloyl-[acyl-carrier protein] + Methanol (R09725, EC 3.1.1.85). Catalysed by pimeloyl-[acyl-carrier protein] methyl ester esterase: Bun01g_30110.

## Thiamine biosynthesis, prokaryotes, AIR (+ DXP/tyrosine) => TMP/TPP (module M00127, partly present)
1. Sulfur-carrier protein => Adenylyl-[sulfur-carrier protein]. Reaction R07459. No gene is listed for this step.
2. Adenylyl-[sulfur-carrier protein] => Thiocarboxy-[sulfur-carrier protein]. Reaction R07461. No gene is listed for this step.
3. New starting compound: L-Tyrosine => Iminoglycine. L-Tyrosine + S-Adenosyl-L-methionine + Reduced acceptor <=> Iminoglycine + 4-Cresol + 5'-Deoxyadenosine + L-Methionine + Acceptor (R10246, EC 4.1.99.19). Catalysed by 2-iminoacetate synthase: thiH_1 (Bun01g_25260), thiH_2 (Bun01g_27300).
4. 1-Deoxy-D-xylulose 5-phosphate + Iminoglycine + Thiocarboxy-[sulfur-carrier protein] => 2-[(2R,5Z)-2-Carboxy-4-methylthiazol-5(2H)-ylidene]ethyl phosphate. 1-Deoxy-D-xylulose 5-phosphate + Iminoglycine + Thiocarboxy-[sulfur-carrier protein] <=> 2-[(2R,5Z)-2-Carboxy-4-methylthiazol-5(2H)-ylidene]ethyl phosphate + Sulfur-carrier protein + 2 H2O (R10247, EC 2.8.1.10). Catalysed by thiazole synthase: thiG (Bun01g_27320).
5. 2-[(2R,5Z)-2-Carboxy-4-methylthiazol-5(2H)-ylidene]ethyl phosphate => 2-(2-Carboxy-4-methylthiazol-5-yl)ethyl phosphate. Reaction R09977. No gene is listed for this step.
6. New starting compound: Aminoimidazole ribotide => 4-Amino-2-methyl-5-(phosphooxymethyl)pyrimidine. Aminoimidazole ribotide + S-Adenosyl-L-methionine <=> 4-Amino-2-methyl-5-(phosphooxymethyl)pyrimidine + 5'-Deoxyadenosine + L-Methionine + Formate + CO (R03472, EC 4.1.99.17). Catalysed by phosphomethylpyrimidine synthase: thiC (Bun01g_27310).
7. 4-Amino-2-methyl-5-(phosphooxymethyl)pyrimidine => 4-Amino-5-hydroxymethyl-2-methylpyrimidine diphosphate. ATP + 4-Amino-2-methyl-5-(phosphooxymethyl)pyrimidine <=> ADP + 4-Amino-5-hydroxymethyl-2-methylpyrimidine diphosphate (R04509, EC 2.7.4.7). Catalysed by hydroxymethylpyrimidine/phosphomethylpyrimidine kinase: Bun01g_27270.
8. 4-Amino-5-hydroxymethyl-2-methylpyrimidine diphosphate + 2-(2-Carboxy-4-methylthiazol-5-yl)ethyl phosphate => Thiamin monophosphate. 4-Amino-5-hydroxymethyl-2-methylpyrimidine diphosphate + 2-(2-Carboxy-4-methylthiazol-5-yl)ethyl phosphate <=> Thiamin monophosphate + Diphosphate + CO2 (R10712, EC 2.5.1.3). Catalysed by thiamine-phosphate pyrophosphorylase: Bun01g_24790, Bun01g_27280, thiE (Bun01g_27330).
9. Thiamin monophosphate => Thiamin diphosphate. ATP + Thiamin monophosphate <=> ADP + Thiamin diphosphate (R00617, EC 2.7.4.16). Catalysed by thiamine-monophosphate kinase: thiL (Bun01g_17720).

## Pyridoxal phosphate biosynthesis, erythrose-4P => pyridoxal-P (module M00124, partly present)
1. D-Erythrose 4-phosphate <=> 4-Phospho-D-erythronate. Reaction R01825. No gene is listed for this step.
2. 4-Phospho-D-erythronate <=> 2-Oxo-3-hydroxy-4-phosphobutanoate. 4-Phospho-D-erythronate + NAD+ <=> 2-Oxo-3-hydroxy-4-phosphobutanoate + NADH + H+ (R04210, EC 1.1.1.290). Catalysed by erythronate-4-phosphate dehydrogenase: pdxB (Bun01g_09740).
3. 2-Oxo-3-hydroxy-4-phosphobutanoate <=> O-Phospho-4-hydroxy-L-threonine. O-Phospho-4-hydroxy-L-threonine + 2-Oxoglutarate <=> 2-Oxo-3-hydroxy-4-phosphobutanoate + L-Glutamate (R05085, EC 2.6.1.52). Catalysed by phosphoserine aminotransferase: serC (Bun01g_23690).
4. O-Phospho-4-hydroxy-L-threonine => 2-Amino-3-oxo-4-phosphonooxybutyrate. Reaction R05681. No gene is listed for this step.
5. 2-Amino-3-oxo-4-phosphonooxybutyrate => 3-Amino-2-oxopropyl phosphate. Reaction R07406. No gene is listed for this step.
6. 3-Amino-2-oxopropyl phosphate => Pyridoxine phosphate. 3-Amino-2-oxopropyl phosphate + 1-Deoxy-D-xylulose 5-phosphate <=> Pyridoxine phosphate + Orthophosphate + 2 H2O (R05838, EC 2.6.99.2). Catalysed by pyridoxine 5-phosphate synthase: pdxJ (Bun01g_00990).
7. Pyridoxine phosphate => Pyridoxal phosphate. Pyridoxine phosphate + Oxygen <=> Hydrogen peroxide + Pyridoxal phosphate (R00278, EC 1.4.3.5). Catalysed by pyridoxamine 5'-phosphate oxidase: pdxH (Bun01g_23430).

## Adenine ribonucleotide biosynthesis, IMP => ADP,ATP (module M00049, partly present)
1. IMP => N6-(1,2-Dicarboxyethyl)-AMP. GTP + IMP + L-Aspartate <=> GDP + Orthophosphate + N6-(1,2-Dicarboxyethyl)-AMP (R01135, EC 6.3.4.4). Catalysed by adenylosuccinate synthase: purA (Bun01g_17900).
2. N6-(1,2-Dicarboxyethyl)-AMP => AMP. N6-(1,2-Dicarboxyethyl)-AMP <=> Fumarate + AMP (R01083, EC 4.3.2.2). Catalysed by adenylosuccinate lyase: Bun01g_01650.
3. AMP => ADP. ATP + AMP <=> 2 ADP (R00127, EC 2.7.4.3). Catalysed by adenylate kinase: adk (Bun01g_16800).
4. ADP => ATP. Reaction R00331. No gene is listed for this step.

## Pyrimidine ribonucleotide biosynthesis, UMP => UDP/UTP,CDP/CTP (module M00052, partly present)
1. UMP <=> UDP. ATP + UMP <=> ADP + UDP (R00158, EC 2.7.4.22). Catalysed by uridylate kinase: pyrH (Bun01g_14740).
2. UDP <=> UTP. Reaction R00156. No gene is listed for this step.
3. UTP => CTP. ATP + UTP + Ammonia <=> ADP + Orthophosphate + CTP (R00571, EC 6.3.4.2). Catalysed by CTP synthase: pyrG (Bun01g_26730). Alternatively: ATP + UTP + L-Glutamine + H2O <=> ADP + Orthophosphate + CTP + L-Glutamate (R00573, EC 6.3.4.2). Catalysed by CTP synthase: pyrG.
4. CTP <=> CDP. Reaction R00570. No gene is listed for this step.

## Further reactions
  Sirohydrochlorin => Cobalt-sirohydrochlorin. Sirohydrochlorin + Cobalt ion <=> Cobalt-sirohydrochlorin + 2 H+ (R05807, EC 4.99.1.3). Catalysed by sirohydrochlorin cobaltochelatase: Bun01g_25530, Bun01g_25600.
  Cobalt-sirohydrochlorin => Cobalt-factor III. Cobalt-sirohydrochlorin + S-Adenosyl-L-methionine <=> Cobalt-factor III + S-Adenosyl-L-homocysteine (R05808, EC 2.1.1.151). Catalysed by precorrin-2/cobalt-factor-2 C20-methyltransferase: Bun01g_25380.
  Cobalt-precorrin 5B => Cobalt-precorrin 6. Cobalt-precorrin 5B + S-Adenosyl-L-methionine <=> Cobalt-precorrin 6 + S-Adenosyl-L-homocysteine (R07773, EC 2.1.1.195). Catalysed by cobalt-precorrin-5B (C1)-methyltransferase: Bun01g_25480.
  Cobalt-dihydro-precorrin 6 => Cobalt-precorrin 7. Cobalt-dihydro-precorrin 6 + S-Adenosyl-L-methionine <=> Cobalt-precorrin 7 + S-Adenosyl-L-homocysteine + CO2 (R07774, EC 2.1.1.196). Catalysed by precorrin-6B C5,15-methyltransferase / cobalt-precorrin-6B C5,C15-methyltransferase: Bun01g_25500.
  Cobalt-precorrin 7 => Cobalt-precorrin 8. Cobalt-precorrin 7 + S-Adenosyl-L-methionine <=> Cobalt-precorrin 8 + S-Adenosyl-L-homocysteine (R07775, EC 2.1.1.289). Catalysed by precorrin-6B C5,15-methyltransferase / cobalt-precorrin-6B C5,C15-methyltransferase: Bun01g_25500.
  Cobyrinate => Cob(II)yrinate a,c diamide. Cobyrinate + 2 L-Glutamine + 2 ATP + 2 H2O <=> Cob(II)yrinate a,c diamide + 2 L-Glutamate + 2 ADP + 2 Orthophosphate (R05815, EC 6.3.5.11). Catalysed by cobyrinic acid a,c-diamide synthase: Bun01g_25690.
  Isochorismate => 2-Succinyl-5-enolpyruvyl-6-hydroxy-3-cyclohexene-1-carboxylate. Isochorismate + 2-Oxoglutarate <=> 2-Succinyl-5-enolpyruvyl-6-hydroxy-3-cyclohexene-1-carboxylate + CO2 (R08165, EC 2.2.1.9). Catalysed by 2-succinyl-5-enolpyruvyl-6-hydroxy-3-cyclohexene-1-carboxylate synthase: Bun01g_25990.
  Precorrin 2 => Precorrin 3A. S-Adenosyl-L-methionine + Precorrin 2 <=> S-Adenosyl-L-homocysteine + Precorrin 3A + H+ (R03948, EC 2.1.1.130). Catalysed by precorrin-2/cobalt-factor-2 C20-methyltransferase: Bun01g_25380.
  Precorrin 6Y => Precorrin 8X. 2 S-Adenosyl-L-methionine + Precorrin 6Y <=> 2 S-Adenosyl-L-homocysteine + Precorrin 8X + CO2 (R05149, EC 2.1.1.132). Catalysed by precorrin-6B C5,15-methyltransferase / cobalt-precorrin-6B C5,C15-methyltransferase: Bun01g_25500.
  Hydrogenobyrinate => Hydrogenobyrinate a,c diamide. Hydrogenobyrinate + 2 L-Glutamine + 2 ATP + 2 H2O <=> Hydrogenobyrinate a,c diamide + 2 Orthophosphate + 2 L-Glutamate + 2 ADP (R05224, EC 6.3.5.9). Catalysed by cobyrinic acid a,c-diamide synthase: Bun01g_25690.
  Hydrogenobyrinate a,c diamide => Cob(II)yrinate a,c diamide. Hydrogenobyrinate a,c diamide + Cobalt ion + ATP + H2O <=> Cob(II)yrinate a,c diamide + Orthophosphate + ADP + H+ (R05227, EC 6.6.1.2). Catalysed by cobaltochelatase CobN: Bun01g_25580.
  L-Glutamate => L-Glutamyl-tRNA(Glu). tRNA(Glu) + L-Glutamate + ATP <=> L-Glutamyl-tRNA(Glu) + Diphosphate + AMP (R05578, EC 6.1.1.17). Catalysed by glutamyl-tRNA synthetase: gltX (Bun01g_11170).
  Hydroxymethylbilane => Uroporphyrinogen III. Hydroxymethylbilane <=> Uroporphyrinogen III + H2O (R03165, EC 4.2.1.75). Catalysed by uroporphyrinogen-III synthase: Bun01g_07290.
  1,4-Dihydroxy-2-naphthoate + all-trans-Polyprenyl diphosphate => Demethylmenaquinol. all-trans-Polyprenyl diphosphate + 1,4-Dihydroxy-2-naphthoate <=> Demethylmenaquinol + Diphosphate + CO2 (R10757, EC 2.5.1.74). Catalysed by 1,4-dihydroxy-2-naphthoate polyprenyltransferase: menA_1 (Bun01g_16350), menA_2 (Bun01g_37290).
  Demethylmenaquinol => Menaquinol. Demethylmenaquinol + S-Adenosyl-L-methionine <=> Menaquinol + S-Adenosyl-L-homocysteine (R09736, EC 2.1.1.163). Catalysed by demethylmenaquinone methyltransferase / 2-methoxy-6-polyprenyl-1,4-benzoquinol methylase: menG (Bun01g_16730).
  2-Methoxy-6-all-trans-polyprenyl-1,4-benzoquinol => 5-Methoxy-2-methyl-3-(all-trans-polyprenyl)benzene-1,4-diol. S-Adenosyl-L-methionine + 2-Methoxy-6-all-trans-polyprenyl-1,4-benzoquinol <=> S-Adenosyl-L-homocysteine + 5-Methoxy-2-methyl-3-(all-trans-polyprenyl)benzene-1,4-diol (R09737, EC 2.1.1.201). Catalysed by demethylmenaquinone methyltransferase / 2-methoxy-6-polyprenyl-1,4-benzoquinol methylase: menG.
  D-Fructose 6-phosphate => D-Mannose 6-phosphate. D-Mannose 6-phosphate <=> D-Fructose 6-phosphate (R00772, EC 5.3.1.8). Catalysed by mannose-6-phosphate isomerase: Bun01g_21850.
  UDP-glucose => UDP-glucuronate. UDP-glucose + H2O + 2 NAD+ <=> UDP-glucuronate + 2 NADH + 2 H+ (R00286, EC 1.1.1.22). Catalysed by UDPglucose 6-dehydrogenase: Bun01g_27780, Bun01g_28920.
  beta-D-Glucuronoside => D-Glucuronate. H2O + beta-D-Glucuronoside <=> D-Glucuronate + Alcohol (R01478, EC 3.2.1.31). Catalysed by beta-glucuronidase: uidA (Bun01g_01060).
  Thiamin monophosphate => Thiamine. Thiamin monophosphate + H2O <=> Thiamine + Orthophosphate (R02135, EC 3.1.3.1). Catalysed by alkaline phosphatase: Bun01g_00700, Bun01g_03380.
  Thiamine => Thiamin diphosphate. ATP + Thiamine <=> AMP + Thiamin diphosphate (R00619, EC 2.7.6.2). Catalysed by thiamine pyrophosphokinase: Bun01g_13690.
  8-Amino-7-(carboxyamino)nonanoate => Dethiobiotin. 8-Amino-7-(carboxyamino)nonanoate + ATP <=> Dethiobiotin + ADP + Orthophosphate (R12934, EC 6.3.3.3). Catalysed by dethiobiotin synthetase: bioD.
  Chorismate => 4-Amino-4-deoxychorismate. Chorismate + L-Glutamine <=> 4-Amino-4-deoxychorismate + L-Glutamate (R01716, EC 2.6.1.85). Catalysed by para-aminobenzoate synthetase component I: Bun01g_15060.
  4-Amino-4-deoxychorismate => 4-Aminobenzoate. 4-Amino-4-deoxychorismate <=> 4-Aminobenzoate + Pyruvate (R05553, EC 4.1.3.38). Catalysed by 4-amino-4-deoxychorismate lyase: Bun01g_15050.
  GTP => 7,8-Dihydroneopterin 3'-triphosphate. GTP + H2O <=> 7,8-Dihydroneopterin 3'-triphosphate + Formate (R00424, EC 3.5.4.16). Catalysed by GTP cyclohydrolase IA: folE.
  7,8-Dihydroneopterin 3'-triphosphate => 6-Pyruvoyltetrahydropterin. 7,8-Dihydroneopterin 3'-triphosphate <=> 6-Pyruvoyltetrahydropterin + Triphosphate (R04286, EC 4.2.3.12). Catalysed by 6-pyruvoyltetrahydropterin/6-carboxytetrahydropterin synthase: Bun01g_19740.
  4-Methyl-5-(2-phosphooxyethyl)thiazole + 4-Amino-5-hydroxymethyl-2-methylpyrimidine diphosphate => Thiamin monophosphate. 4-Amino-5-hydroxymethyl-2-methylpyrimidine diphosphate + 4-Methyl-5-(2-phosphooxyethyl)thiazole <=> Diphosphate + Thiamin monophosphate (R03223, EC 2.5.1.3). Catalysed by thiamine-phosphate pyrophosphorylase: Bun01g_24790, Bun01g_27280, thiE.
  NAD+ => NADP+. ATP + NAD+ <=> ADP + NADP+ (R00104, EC 2.7.1.23). Catalysed by NAD+ kinase: nadK (Bun01g_01000).
  Dihydrofolate <=> Folate. Dihydrofolate + NAD+ <=> Folate + NADH + H+ (R02235, EC 1.5.1.3). Catalysed by dihydrofolate reductase: Bun01g_37520.
  Folate => Tetrahydrofolate. Tetrahydrofolate + 2 NAD+ <=> Folate + 2 NADH + 2 H+ (R00937, EC 1.5.1.3). Catalysed by dihydrofolate reductase: Bun01g_37520.
  Tetrahydrofolate <=> THF-L-glutamate. ATP + Tetrahydrofolate + L-Glutamate <=> ADP + Orthophosphate + THF-L-glutamate (R00942, EC 6.3.2.17). Catalysed by dihydrofolate synthase / folylpolyglutamate synthase: folC.
  Folate => Tetrahydrofolate. Tetrahydrofolate + 2 NADP+ <=> Folate + 2 NADPH + 2 H+ (R00940, EC 1.5.1.3). Catalysed by dihydrofolate reductase: Bun01g_37520.
  Dihydrofolate <=> Folate. Dihydrofolate + NADP+ <=> Folate + NADPH + H+ (R02236, EC 1.5.1.3). Catalysed by dihydrofolate reductase: Bun01g_37520.
  UDP-glucuronate <=> UDP-D-galacturonate (R01385, EC 5.1.3.6). Catalysed by UDP-glucuronate 4-epimerase: Bun01g_28930.
  4-Amino-5-hydroxymethyl-2-methylpyrimidine => 4-Amino-2-methyl-5-(phosphooxymethyl)pyrimidine. ATP + 4-Amino-5-hydroxymethyl-2-methylpyrimidine <=> ADP + 4-Amino-2-methyl-5-(phosphooxymethyl)pyrimidine (R03471, EC 2.7.1.49). Catalysed by hydroxymethylpyrimidine/phosphomethylpyrimidine kinase: Bun01g_27270.
  Enzyme N6-(dihydrolipoyl)lysine <=> Enzyme N6-(lipoyl)lysine. Enzyme N6-(dihydrolipoyl)lysine + NAD+ <=> Enzyme N6-(lipoyl)lysine + NADH + H+ (R07618, EC 1.8.1.4). Catalysed by dihydrolipoyl dehydrogenase: Bun01g_07790.
  Pyridoxal <=> Pyridoxal phosphate. ATP + Pyridoxal <=> ADP + Pyridoxal phosphate (R00174, EC 2.7.1.35). Catalysed by pyridoxine kinase: Bun01g_19720.
  L-Methionine => S-Adenosyl-L-methionine. Orthophosphate + Diphosphate + S-Adenosyl-L-methionine <=> ATP + L-Methionine + H2O (R00177, EC 2.5.1.6). Catalysed by S-adenosylmethionine synthetase: metK (Bun01g_07600).
  Nicotinate => Nicotinate D-ribonucleotide. Nicotinate D-ribonucleotide + Diphosphate + ADP + Orthophosphate <=> Nicotinate + 5-Phospho-alpha-D-ribose 1-diphosphate + ATP + H2O + H+ (R01724, EC 6.3.4.21). Catalysed by nicotinate phosphoribosyltransferase: pncB (Bun01g_25740).
  Cob(I)alamin => Cobamide coenzyme. ATP + Cob(I)alamin <=> Triphosphate + Cobamide coenzyme (R01492, EC 2.5.1.17). Catalysed by cob(I)alamin adenosyltransferase: Bun01g_10620, Bun01g_25730.
  Pyridoxine <=> Pyridoxine phosphate. ATP + Pyridoxine <=> ADP + Pyridoxine phosphate (R01909, EC 2.7.1.35). Catalysed by pyridoxine kinase: Bun01g_19720.
  7,8-Dihydrobiopterin => Tetrahydrobiopterin. Tetrahydrobiopterin + NADP+ <=> 7,8-Dihydrobiopterin + NADPH + H+ (R11765, EC 1.5.1.3). Catalysed by dihydrofolate reductase: Bun01g_37520.
  THF-polyglutamate <=> THF-polyglutamate. ATP + THF-polyglutamate(n) + L-Glutamate <=> ADP + Orthophosphate + THF-polyglutamate(n+1) (R04241, EC 6.3.2.17). Catalysed by dihydrofolate synthase / folylpolyglutamate synthase: folC.

## Modules complete in this genome
  Tetrahydrofolate biosynthesis, GTP => THF (M00126)
  De novo pyrimidine biosynthesis, glutamine (+ PRPP) => UMP (M00051)
  C1-unit interconversion, prokaryotes (M00140)
  NAD biosynthesis, aspartate => quinolinate => NAD (M00115)
  Pantothenate biosynthesis, valine/L-aspartate => pantothenate (M00119)
  Coenzyme A biosynthesis, pantothenate => CoA (M00120)
  Cobalamin biosynthesis, cobyrinate a,c-diamide => cobalamin (M00122)
  Biotin biosynthesis, pimeloyl-ACP/CoA => biotin (M00123)
  Lipoic acid biosynthesis, plants and bacteria, octanoyl-ACP => dihydrolipoyl-E2/H (M00881)
